Sulfur cycle - Breviolum minutum Mf 1.05b.01 (Symbiodinium minutum Mf 1.05b.01)
KEGG pathway smin01320
Organism: Breviolum minutum Mf 1.05b.01 (Symbiodinium minutum Mf 1.05b.01) (Eukaryotes > Eukaryota > Sar > Alveolata)
Derived from the reference map by orthology, which does not show that the pathway is active here.
Class: Pathway map

Reactions
Sulfate => Adenylyl sulfate. ATP + Sulfate <=> Diphosphate + Adenylyl sulfate (R00529, EC 2.7.7.4). Catalysed by sulfate adenylyltransferase: symbB.v1.2.038713.t1 (v1.2.038713.t1).
3'-Phosphoadenylyl sulfate => Sulfite. Thioredoxin + 3'-Phosphoadenylyl sulfate <=> Thioredoxin disulfide + Sulfite + Adenosine 3',5'-bisphosphate (R02021, EC 1.8.4.8). Catalysed by phosphoadenosine phosphosulfate reductase: symbB.v1.2.008330.t1 (v1.2.008330.t1), symbB.v1.2.024590.t1 (v1.2.024590.t1).
Sulfite => Hydrogen sulfide. Hydrogen sulfide + 3 NADP+ + 3 H2O <=> Sulfite + 3 NADPH + 3 H+ (R00858, EC 1.8.1.2). Catalysed by sulfite reductase (NADPH) hemoprotein beta-component: symbB.v1.2.014533.t1 (v1.2.014533.t1), symbB.v1.2.020114.t1 (v1.2.020114.t1).
